One subsystem of Escherichia coli (bioasp/precursor), a genome-scale metabolic model of Escherichia coli: 5 reactions.
The model file names no subsystems; reactions are grouped by the subsystem or pathway that their identifiers have in BiGG, VMH, KEGG or MetaCyc, so a group may be only a fragment of its pathway.

1. GTP diphosphokinase
   GTP → pppGpp  (NA)

2. guanosine 3&#039;-diphosphate 5&#039;-triphosphate 3&#039;-diphosphatase
   pppGpp → GTP  (NA)

3. guanosine-5&prime;-triphosphate,3&prime;-diphosphate phosphatase
   pppGpp → ppGpp  (NA)

4. guanosine-3&prime;,5&prime;-bis(diphosphate) 3&prime;-diphosphatase
   ppGpp → GDP  (NA)

5. GDP diphosphokinase
   GDP → ppGpp  (NA)

Subsystem: ppGpp biosynthesis